Protein export - Rickettsia rickettsii Colombia
KEGG pathway rrc03060
Organism: Rickettsia rickettsii Colombia (Prokaryotes > Bacteria > Alphaproteobacteria > Rickettsia)
Genes are placed on KEGG's reference pathway by orthology. The organism may not use every step.
Class: Genetic Information Processing > Folding, sorting and degradation

The protein export is the active transport of proteins from the cytoplasm to the exterior of the cell, or to the periplasmic compartment in Gram-negative bacteria. The sec dependent pathway is the general protein export system that transports newly synthesized proteins into or across the cell membrane. The translocation channel is formed from a conserved trimeric membrane protein complex, called the Sec61/SecY complex. The twin-arginine translocation (Tat) pathway is another protein transport system that transports folded proteins in bacteria, archaea, and chloroplasts. Many Tat systems comprise three functionally different membrane proteins, TatA, TatB, and TatC, but TatA and TatE seem to have overlapping functions, with TatA having by far the more important role.

## Genes
* secY (RPL_05500): preprotein translocase subunit SecY [K03076]
* secE (RPL_00990): preprotein translocase subunit SecE [K03073]
* secG (RPL_00640): preprotein translocase subunit SecG [K03075]
* secD (RPL_04995): preprotein translocase subunit SecD [K03072]
* secF (RPL_00880): preprotein translocase subunit SecF [K03074]
* yajC (RPL_04990): preprotein translocase subunit YajC [K03210]
* RPL_00455: membrane protein insertase [K03217]
* RPL_04910: preprotein translocase subunit SecA [K03070; EC 7.4.2.8]
* RPL_00590: preprotein translocase subunit SecB [K03071]
* RPL_01205: signal recognition particle protein [K03106; EC 3.6.5.4]
* RPL_06620: signal recognition particle-docking protein FtsY [K03110]
* tatA (RPL_06420): twin arginine translocase protein A [K03116]
* RPL_06690: Sec-independent protein translocase protein TatC [K03118]
* RPL_00890: signal peptidase I [K03100; EC 3.4.21.89]
* lspA (RPL_03120): lipoprotein signal peptidase [K03101; EC 3.4.23.36]
